Lactobacillus taiwanensis strain 107v (Tjmoutinho/Lactobacillus): Pyruvate metabolism
Organism: Lactobacillus taiwanensis
6 reactions and 8 genes.
The model file names no subsystems; reactions are grouped by the subsystem or pathway that their identifiers have in BiGG, VMH, KEGG or MetaCyc, so a group may be only a fragment of its pathway.

reaction | equation | compartment | EC | gene rule | PMID
(R)-Lactate:ferricytochrome-c 2-oxidoreductase | 2 Cytochrome c3+ + D-Lactate <=> Pyruvate + 2 H+ + 2 Cytochrome c2+ | cytosol | 1.1.2.4 | 508451_._20_._peg_._953 | -
Pyruvate:oxygen 2-oxidoreductase (phosphorylating) | O2 + Phosphate + Pyruvate + H+ => CO2 + H2O2 + Acetylphosphate | cytosol | 1.2.3.3 | 508451_._20_._peg_._1014 | -
(R)-Lactate:NAD+ oxidoreductase | NAD + D-Lactate <=> NADH + Pyruvate + H+ | cytosol | 1.1.1.28 | 508451_._20_._peg_._953 or 508451_._20_._peg_._953 | -
(S)-Lactate:ferricytochrome-c 2-oxidoreductase | 2 Cytochrome c3+ + L-Lactate <=> Pyruvate + 2 H+ + 2 Cytochrome c2+ | cytosol | 1.1.2.3 | 508451_._20_._peg_._1049 or 508451_._20_._peg_._1117 or 508451_._20_._peg_._2129 or 508451_._20_._peg_._258 | -
phosphate:oxaloacetate carboxy-lyase (adding phosphate;phosphoenolpyruvate-forming) | Phosphate + Oxaloacetate + H+ <=> H2O + CO2 + Phosphoenolpyruvate | cytosol | 4.1.1.31 | 508451_._20_._peg_._618 | -
oxaloacetate carboxy-lyase (pyruvate-forming) | Oxaloacetate + H+ => CO2 + Pyruvate | cytosol | 1.1.1.38, 1.1.1.40, 4.1.1.112 | 508451_._20_._peg_._699 | -

Genes: 508451_._20_._peg_._1014, 508451_._20_._peg_._953, 508451_._20_._peg_._618, 508451_._20_._peg_._699, 508451_._20_._peg_._1049, 508451_._20_._peg_._1117, 508451_._20_._peg_._2129, 508451_._20_._peg_._258